One subsystem of model (SysBioChalmers/EnzymeConstrained_humanModels), a genome-scale metabolic model of Homo sapiens: 10 reactions and 21 genes.

1. HMR_7436, EC 2.4.1.41
   [protein]-L-serine + UDP-N-acetyl-D-galactosamine → H+ + Tn-antigen + UDP  (Golgi apparatus)
   Genes: GALNT7 or GALNT18 or GALNT3 or GALNT12 or GALNT5 or GALNT1 or GALNT2 or GALNT14 or GALNT10 or GALNT11 or GALNT9 or GALNT4

2. HMR_7174, EC 2.4.1.147
   Tn-antigen + UDP-N-acetylglucosamine → core 3 + H+ + UDP  (Golgi apparatus)
   Genes: B3GNT6

3. HMR_7175, EC 2.4.1.148
   core 3 + UDP-N-acetylglucosamine → core 4 + H+ + UDP  (Golgi apparatus)
   Genes: GCNT3

4. Beta-1, 3-Galactosyl-O-Glycosyl-Glycoprotein Beta-1, 6-N-Acetylglucosaminyltransferase, EC 2.4.1.102
   Tn-antigen + UDP-N-acetylglucosamine → G00031 + UDP  (Golgi apparatus)
   Genes: GCNT3 or GCNT1

5. HMR 7181, EC 2.4.1.-
   G00031 + UDP-galactose → G00032 + UDP  (Golgi apparatus)
   Genes: B4GALT5

6. HMR_7438, EC 2.4.1.122
   Tn-antigen + UDP-galactose → H+ + T-antigen + UDP  (Golgi apparatus)
   Genes: C1GALT1 or C1GALT1C1

7. HMR_7171, EC 2.4.99.4
   CMP-N-acetylneuraminate + T-antigen → CMP + H+ + sialyl-T antigen  (Golgi apparatus)
   Genes: ST3GAL1 or ST3GAL4 or ST3GAL2

8. HMR_7440, EC 2.4.1.102
   T-antigen + UDP-N-acetylglucosamine → core 2 + H+ + UDP  (Golgi apparatus)
   Genes: GCNT3 or GCNT1

9. HMR_8257
   Tn-antigen + UDP-N-acetylglucosamine → core 6 + H+ + UDP  (Golgi apparatus)
   Genes: GCNT1

10. Galnac Transferase, Golgi Apparatus, EC 2.4.1.41
   UDP-N-acetyl-D-galactosamine + Protein-Linked Serine Or Threonine Residue (O-Glycosylation Site) → H+ + Tn-antigen + UDP  (Golgi apparatus)
   Genes: GALNT7 or GALNT3 or GALNT12 or GALNT5 or GALNT1 or GALNT2 or GALNT14 or GALNT10 or GALNT11 or GALNT9 or GALNT4
   Evidence: PMID 10767557, 12417297, 12507512, 12634319, 15147861, 9765313

Subsystem: O-glycan metabolism